Pathway: Taurine and hypotaurine metabolism - Rhodococcus sp. p52
KEGG pathway rhq00430
Organism: Rhodococcus sp. p52 (Prokaryotes > Bacteria > Actinomycetota > Rhodococcus)
Derived from the reference map by orthology, which does not show that the pathway is active here.
Only part of this genome's gene assignments is listed here.
Class: Metabolism > Metabolism of other amino acids

Phosphate acetyltransferase-acetate kinase pathway, acetyl-CoA => acetate (module M00579, complete in this genome)
(1) Acetyl-CoA <=> Acetyl phosphate. Acetyl-CoA + Orthophosphate <=> CoA + Acetyl phosphate (R00230, EC 2.3.1.8). Catalysed by phosphate acetyltransferase: IM25_01990.
(2) Acetyl phosphate <=> Acetate. ATP + Acetate <=> ADP + Acetyl phosphate (R00315, EC 2.7.2.1). Catalysed by acetate kinase: IM25_01985.

Further reactions
- L-Cysteate => Taurine. L-Cysteate <=> Taurine + CO2 (R01682, EC 4.1.1.15). Catalysed by glutamate decarboxylase: IM25_20845.
- L-Glutamate => 2-Oxoglutarate. L-Glutamate + NAD+ + H2O <=> 2-Oxoglutarate + Ammonia + NADH + H+ (R00243, EC 1.4.1.2). Catalysed by glutamate dehydrogenase: IM25_14430.
- Taurine => 5-L-Glutamyl-taurine. (5-L-Glutamyl)-peptide + Taurine <=> Peptide + 5-L-Glutamyl-taurine (R01687, EC 2.3.2.2). Catalysed by gamma-glutamyltranspeptidase / glutathione hydrolase: IM25_00660, IM25_07955.
- 3-Sulfino-L-alanine => Hypotaurine. 3-Sulfino-L-alanine <=> Hypotaurine + CO2 (R02466, EC 4.1.1.15). Catalysed by glutamate decarboxylase: IM25_20845.

Modules complete in this genome
- Phosphate acetyltransferase-acetate kinase pathway, acetyl-CoA => acetate (M00579)
